E. coli iJR904 (bioasp/meneco-pp), a genome-scale metabolic model of an organism or community that the file does not name: subsystems with one or two reactions
The model file names no subsystems; reactions are grouped by the subsystem or pathway that their identifiers have in BiGG, VMH, KEGG or MetaCyc, so a group may be only a fragment of its pathway.

1. Trans-aconitate methyltransferase, EC 2.1.1.144
   acon-T + S-Adenosyl-L-methionine => E-3-carboxy-2-pentenedioate 6-methyl ester + S-Adenosyl-L-homocysteine  (cytosol)
Subsystem: Alternate Carbon

1. AHC
   S-Adenosyl-L-homocysteine + H2O <=> hcys-L + Adenosine  (cytosol)
Subsystem: Methionine and cysteine metabolism

1. Allantoin transport in via proton symport
   Allantoin [extraorganism] + H+ [extraorganism] <=> H+ [cytosol] + Allantoin [cytosol]
Subsystem: Purine metabolism

1. L-asparagine transport via ABC system
   asn-L [extraorganism] + ATP C10H12N5O13P3 [cytosol] + H2O [cytosol] => ADP C10H12N5O10P2 [cytosol] + H+ [cytosol] + Phosphate [cytosol] + asn-L [cytosol]
2. L-threonine transport via ABC system
   ATP C10H12N5O13P3 [cytosol] + H2O [cytosol] + thr-L [extraorganism] => ADP C10H12N5O10P2 [cytosol] + thr-L [cytosol] + H+ [cytosol] + Phosphate [cytosol]
Subsystem: ATP-driven transport

1. ATP maintenance requirement, EC 3.6.1.15, 3.6.1.3, 3.6.1.5
   ATP C10H12N5O13P3 + H2O => ADP C10H12N5O10P2 + H+ + Phosphate  (cytosol)
Subsystem: Biomass and maintenance functions

1. Betaine-aldehyde dehydrogenase, EC 1.2.1.8
   Betaine aldehyde + H2O + Nicotinamide adenine dinucleotide phosphate => 2 H+ + Nicotinamide adenine dinucleotide phosphate - reduced + Glycine betaine  (cytosol)
Subsystem: Alternate Carbon and Nitrogen source, Amines and Polyamines Metabolism

1. Cyanide sulfurtransferase, EC 2.8.1.1
   Hydrogen cyanide + Thiosulfate => Sulfite + Thiocyanate + H+  (cytosol)
Subsystem: Sulfite metabolism

1. Cyanate aminohydrolase, EC 4.2.1.104
   Cyanate + 3 H+ + Bicarbonate => 2 CO2 + Ammonium  (cytosol)
Subsystem: Nitrogen metabolism

1. 2-dehydro-3-deoxy-D-gluconate transport via proton symport, reversible
   2-Dehydro-3-deoxy-D-gluconate [extraorganism] + H+ [extraorganism] <=> H+ [cytosol] + 2-Dehydro-3-deoxy-D-gluconate [cytosol]
Subsystem: Secondary transporters

1. Fatty acid oxidation (n-C16:0)
   ATP C10H12N5O13P3 + 8 Coenzyme A + 7 Flavin adenine dinucleotide oxidized + 7 H2O + Hexadecanoate (n-C16:0) + 7 Nicotinamide adenine dinucleotide => 7 H+ + 7 Flavin adenine dinucleotide reduced + Diphosphate + AMP C10H12N5O7P + 8 Acetyl-CoA + 7 Nicotinamide adenine dinucleotide - reduced  (cytosol)
Subsystem: Fatty Acid Metabolism

1. G1SATi
   L-Glutamate 1-semialdehyde => 5-Amino-4-oxopentanoate  (cytosol)
Subsystem: Heme synthesis

1. GALU
   D-Glucose 1-phosphate + H+ + UTP C9H11N2O15P3 <=> UDPglucose + Diphosphate  (cytosol)
Subsystem: Galactose metabolism

1. Glutaminase, EC 1.4.1.13, 1.4.7.1, 3.5.1.2
   gln-L + H2O => glu-L + Ammonium  (cytosol)
2. Glutamate Decarboxylase, EC 4.1.1.15
   glu-L + H+ => CO2 + 4-Aminobutanoate  (cytosol)
Subsystem: Glutamate metabolism

1. Hydroxyacylglutathione hydrolase, EC 3.1.2.6
   H2O + (R)-S-Lactoylglutathione => Reduced glutathione + H+ + lac-D  (cytosol)
2. Methylglyoxal synthase, EC 4.2.3.3
   Dihydroxyacetone phosphate => Methylglyoxal + Phosphate  (cytosol)
Subsystem: Methylglyoxal Metabolism

1. HCO3 equilibration reaction, EC 4.2.1.1
   CO2 + H2O <=> H+ + Bicarbonate  (cytosol)
Subsystem: Butanoate metabolism

1. ICHORSi
   Chorismate => Isochorismate  (cytosol)
Subsystem: Ubiquinone and other terpenoid-quinone biosynthesis

1. MICITD
   Cis-2-Methylaconitate + H2O => Methylisocitrate  (cytosol)
Subsystem: Propanoate metabolism

1. NADH dehydrogenase (ubiquinone-8 & 3.5 protons), EC 1.6.5.3
   4.5 H+ [cytosol] + Nicotinamide adenine dinucleotide - reduced [cytosol] + Ubiquinone-8 [cytosol] => 3.5 H+ [extraorganism] + Nicotinamide adenine dinucleotide [cytosol] + Ubiquinol-8 [cytosol]
Subsystem: Oxidoreduction of electron transfer metabolites

1. Ornithine transport via ABC system, EC 3.6.3.21
   ATP C10H12N5O13P3 [cytosol] + H2O [cytosol] + Ornithine [extraorganism] => ADP C10H12N5O10P2 [cytosol] + H+ [cytosol] + Phosphate [cytosol] + Ornithine [cytosol]
Subsystem: ORN transport

1. Phenethylamine oxidase, EC 1.4.3.21, 1.4.3.22, 1.4.3.4
   H2O + O2 + Phenethylamine => Hydrogen peroxide + Ammonium + Phenylacetaldehyde  (cytosol)
Subsystem: Phenylalanine metabolism

1. Peptidoglycan subunit synthesis
   Undecaprenyl-diphospho-N-acetylmuramoyl-(N-acetylglucosamine)-L-ala-D-glu-meso-2,6-diaminopimeloyl-D-ala-D-ala => H+ + Peptidoglycan subunit of Escherichia coli + Undecaprenyl diphosphate  (cytosol)
Subsystem: Peptidoglycan Metabolism

1. PRASCS
   5-amino-1-(5-phospho-D-ribosyl)imidazole-4-carboxylate + asp-L + ATP C10H12N5O13P3 <=> ADP C10H12N5O10P2 + H+ + Phosphate + (S)-2-[5-Amino-1-(5-phospho-D-ribosyl)imidazole-4-carboxamido]succinate  (cytosol)
Subsystem: Purine synthesis

1. L-rhamnose transport via proton symport
   H+ [extraorganism] + L-Rhamnose [extraorganism] => H+ [cytosol] + L-Rhamnose [cytosol]
Subsystem: Fructose and mannose metabolism

1. Succinate transport via ABC system
   ATP C10H12N5O13P3 [cytosol] + H2O [cytosol] + Succinate [extraorganism] => ADP C10H12N5O10P2 [cytosol] + Succinate [cytosol] + H+ [cytosol] + Phosphate [cytosol]
Subsystem: SUCC transport

1. Succinate:fumarate antiporter
   Fumarate [extraorganism] + Succinate [cytosol] <=> Succinate [extraorganism] + Fumarate [cytosol]
Subsystem: FUM transport

1. THRAr
   thr-L <=> Acetaldehyde + Glycine  (cytosol)
Subsystem: Glycine, serine, alanine, and threonine metabolism